Bile acid synthesis in Homo sapiens
Subsystem of reconC (resendislab/Modeling_Heterogeneity_Cancer_Metabolism_MICOM), a genome-scale metabolic model of Homo sapiens. It holds 13 reactions and 8 genes.

1. Xanthosine-5-phosphate:ammonia ligase (AMP-forming) Purine metabolism EC:6.3.4.1 (r0301)
   ammonium + ATP(4-) + 5'-xanthylate(2-) -> 2 proton + AMP(2-) + diphosphate(3-) + GMP(2-)  (cytoplasm)
   Genes: GMPS [HGNC:4378]
   Evidence: PMID 6260205, 6698284, 7559506, 7706277, 8089153

2. RE1804 (RE1804M)
   NAD(1-) + 5beta-cholestane-3alpha,7alpha,26-triol <-> proton + NADH(2-) + 3alpha,7alpha-dihydroxy-5beta-cholestan-26-al  (mitochondrion)
   Genes: CYP27A1 [HGNC:2605]
   Evidence: PMID 9660774

3. RE2625 (RE2625M)
   NAD(1-) + 5beta-cholestane-3alpha,7alpha,12alpha,26-tetrol <-> proton + NADH(2-) + 3alpha,7alpha,12alpha-trihydroxy-5beta-cholestan-26-al  (mitochondrion)
   Genes: CYP27A1 [HGNC:2605]
   Evidence: PMID 9660774

4. Cytochrome P450 27 (P45027A16m), EC 1.14.13.15
   NADPH(4-) + dioxygen + 3alpha,7alpha-dihydroxy-5beta-cholestan-26-al -> water + NADP(3-) + 3alpha,7alpha-dihydroxy-5beta-cholestan-26-oic acid  (mitochondrion)
   Genes: CYP27A1 [HGNC:2605]
   Note: from uniprot NJ

5. RE1807 (RE1807M)
   water + NADP(3-) + 3alpha,7alpha-dihydroxy-5beta-cholestan-26-al <-> 2 proton + NADPH(4-) + 3alpha,7alpha-dihydroxy-5beta-cholestan-26-oic acid  (mitochondrion)
   Genes: CYP27A1 [HGNC:2605]
   Evidence: PMID 9660774

6. 5-beta-cytochrome P450, family 27, subfamily A, polypeptide 1 (P45027A15m), EC 1.14.13.15
   proton + NADPH(4-) + dioxygen + 5beta-cholestane-3alpha,7alpha,26-triol -> 2 water + NADP(3-) + 3alpha,7alpha-dihydroxy-5beta-cholestan-26-al  (mitochondrion)
   Genes: CYP27A1 [HGNC:2605]
   Note: from uniprot NJ

7. 5-beta-cholestane-3-alpha,7-alpha,12-alpha-triol 27-hydroxylase (P45027A12m), EC 1.14.13.15
   NADP(3-) + 5beta-cholestane-3alpha,7alpha,12alpha,26-tetrol -> proton + NADPH(4-) + 3alpha,7alpha,12alpha-trihydroxy-5beta-cholestan-26-al  (mitochondrion)
   Genes: CYP27A1 [HGNC:2605]
   Note: from uniprot Russell - bile acid biosynthesis review paper in human recon citation db NJ

8. RE2649 (RE2649C), EC 3.1.2.2
   water + propionyl-CoA(4-) <-> proton + coenzyme A(4-) + propionate  (cytoplasm)
   Genes: ACOT1 [HGNC:33128] or ACOT6 [HGNC:33159] or BAAT [HGNC:932]
   Evidence: PMID 11013297

9. RE2649 (RE2649M), EC 3.1.2.2
   water + propionyl-CoA(4-) -> proton + coenzyme A(4-) + propionate  (mitochondrion)
   Genes: ACOT2 [HGNC:18431] or ACOT7 [HGNC:24157]
   Evidence: PMID 11013297
   Note: IT - fixed proton

10. aldo-keto reductase family 1, member C4 (chlordecone reductase; 3-alpha hydroxysteroid dehydrogenase, type I; dihydrodiol dehydrogenase 4) (AKR1C41), EC 1.1.1.50
   proton + NADH(2-) + 7alpha-hydroxy-5beta-cholestan-3-one -> NAD(1-) + 5beta-cholestane-3alpha,7alpha-diol  (cytoplasm)
   Genes: AKR1C4 [HGNC:387]

11. 3alpha,7alpha-Dihydroxy-5beta-cholestane:NADP+ oxidoreductase (B-specific); 3alpha,7alpha-Dihydroxy-5beta-cholestane:NADP+ oxidoreductase Bile acid biosynthesis EC:1.1.1.50 (r0747)
   NADP(3-) + 5beta-cholestane-3alpha,7alpha-diol <-> proton + NADPH(4-) + 7alpha-hydroxy-5beta-cholestan-3-one  (cytoplasm)
   Genes: AKR1C4 [HGNC:387]
   Evidence: PMID 1554355, 1591235, 3459552

12. 3alpha,7alpha,12alpha-Trihydroxy-5beta-cholestane:NADP+ oxidoreductase (B-specific); 3alpha,7alpha,12alpha-Trihydroxy-5beta-cholestane:NADP+ oxidoreductase Bile acid biosynthesis EC:1.1.1.50 (r0750)
   NADP(3-) + 5beta-cholestane-3alpha,7alpha,12alpha-triol <-> proton + NADPH(4-) + 7alpha,12alpha-dihydroxy-5beta-cholestan-3-one  (cytoplasm)
   Genes: AKR1C4 [HGNC:387]
   Evidence: PMID 1591235, 3459552

13. aldo-keto reductase family 1, member C4 (chlordecone reductase; 3-alpha hydroxysteroid dehydrogenase, type I; dihydrodiol dehydrogenase 4) (AKR1C42), EC 1.1.1.50
   proton + NADH(2-) + 7alpha,12alpha-dihydroxy-5beta-cholestan-3-one -> NAD(1-) + 5beta-cholestane-3alpha,7alpha,12alpha-triol  (cytoplasm)
   Genes: AKR1C4 [HGNC:387]

Genes: AKR1C4, CYP27A1, GMPS, ACOT1, ACOT6, BAAT, ACOT2, ACOT7